AGORA2 Bacillus atrophaeus BACI051 N: Vitamin B6 metabolism
Organism: Bacillus atrophaeus BACI051 N
8 reactions and 13 genes.

1. Erythrose 4-phosphate dehydrogenase (E4PD), EC 1.2.1.72
   D-Erythrose 4-phosphate + H2O + NAD+ ⇌ 4-Phospho-D-erythronate + 2 H+ + NADH  (cytosol)
   Genes: 876283.3.2153.peg

2. Erythronate 4-phosphate (4per) dehydrogenase (PERD), EC 1.1.1.290
   4-Phospho-D-erythronate + NAD+ ⇌ H+ + NADH + 2-Oxo-3-hydroxy-4-phosphobutanoate  (cytosol)
   Genes: 876283.3.1768_4.peg

3. O-Phospho-4-hydroxy-L-threonine:2-oxoglutarate aminotransferase (OHPBAT), EC 2.6.1.52
   L-glutamate + 2-Oxo-3-hydroxy-4-phosphobutanoate ⇌ 2-Oxoglutarate + O-Phospho-4-hydroxy-L-threonine  (cytosol)
   Genes: 876283.3.2194.peg

4. 4-Hydroxy-L-threonine synthase (4HTHRS), EC 4.2.3.1
   H2O + O-Phospho-4-hydroxy-L-threonine → 4-Hydroxy-L-threonine + phosphate  (cytosol)
   Genes: thrC [WP_003327095.1] or BAC51N_RS15260 or BAC51N_RS07960 or WP_003325983.1

5. Pyridoxine biosynthesis glutamine amidotransferase (PLPS), EC 2.4.2.-
   Glyceraldehyde 3-phosphate + L-glutamine + D-ribulose 5-phosphate(2-) → L-glutamate + 3 H2O + H+ + phosphate + Pyridoxal 5-phosphate  (cytosol)
   Genes: BAC51N_RS00600 or BAC51N_RS00595

6. Pyridoxamine Kinase (PYDAMK), EC 2.7.1.35
   ATP + Pyridoxamine → ADP + H+ + Pyridoxamine 5-phosphate  (cytosol)
   Genes: BAC51N_RS07965 or WP_003327096.1 or BAC51N_RS17825

7. Pyridoxal Kinase (PYDXK), EC 2.7.1.35
   ATP + Pyridoxal → ADP + H+ + Pyridoxal 5-phosphate  (cytosol)
   Genes: 876283.3.2706_12.peg

8. Pyridoxine Kinase (PYDXNK), EC 2.7.1.35
   ATP + Pyridoxine → ADP + H+ + Pyridoxine 5-phosphate  (cytosol)
   Genes: WP_003327096.1 or BAC51N_RS17825 or BAC51N_RS07965

Genes: thrC, BAC51N_RS15260, BAC51N_RS07960, WP_003325983.1, 876283.3.2153.peg, 876283.3.2194.peg, 876283.3.1768_4.peg, BAC51N_RS00600, BAC51N_RS00595, BAC51N_RS07965, WP_003327096.1, BAC51N_RS17825, 876283.3.2706_12.peg